Naphthalene degradation - Curtobacterium sp. MR_MD2014
KEGG pathway cum00626
Organism: Curtobacterium sp. MR_MD2014 (Prokaryotes > Bacteria > Actinomycetota > Curtobacterium)
The steps and any description are KEGG's general ones. This genome's genes are matched to them by orthology.
Class: Metabolism > Xenobiotics biodegradation and metabolism

Reactions:
1-Hydroxymethylnaphthalene => 1-Naphthaldehyde. 1-Hydroxymethylnaphthalene + NAD+ <=> 1-Naphthaldehyde + NADH + H+ (R06917, EC 1.1.1.1). Catalysed by alcohol dehydrogenase, propanol-preferring: NI26_01375.
(2-Naphthyl)methanol => 2-Naphthaldehyde. (2-Naphthyl)methanol + NAD+ <=> 2-Naphthaldehyde + NADH + H+ (R06927, EC 1.1.1.1). Catalysed by alcohol dehydrogenase, propanol-preferring: NI26_01375.
